One subsystem of Gut microbiome atlas model msp_0176, a genome-scale metabolic model of Prevotella sp. P4-65 & P4-76 & P5-60 & P5-119 & P5-125 & CAG:592 (metagenomic species pangenome msp_0176): 12 reactions.
The model file names no subsystems; reactions are grouped by the subsystem or pathway that their identifiers have in BiGG, VMH, KEGG or MetaCyc, so a group may be only a fragment of its pathway.

- NAD + CoA + Butanal => NADH + H+ + Butyryl-CoA in the cytosol. butyraldehyde:NAD+ oxidoreductase (CoA-acetylating) (EC 1.2.1.10, 1.2.1.57), no gene assigned.
- Phosphate + H+ + Butyryl-CoA <=> CoA + Butanoylphosphate in the cytosol. Butanoyl-CoA:orthophosphate butanoyltransferase (EC 2.3.1.19), no gene assigned.
- ADP + Butanoylphosphate => ATP + H+ + Butyrate in the cytosol. ATP:butyrate 1-phosphotransferase (EC 2.7.2.7), no gene assigned.
- NADH + H+ + 4-Oxobutanoate => NAD + 4-Hydroxybutanoate in the cytosol. 4-Hydroxybutanoate:NAD+ oxidoreductase (EC 1.1.1.61), no gene assigned.
- Acetyl-CoA + 4-Hydroxybutanoate <=> Acetate + 4-Hydroxybutyryl-CoA in the cytosol. acetyl-CoA: 4-hydroxybutanoate CoA transferase (EC 2.8.3.-), no gene assigned.
- 4-Hydroxybutyryl-CoA <=> H2O + 3-Butenoyl-CoA in the cytosol. 4-hydroxybutyryl-CoA dehydratase (EC 4.2.1.120), no gene assigned.
- 3-Butenoyl-CoA <=> Crotonyl-CoA in the cytosol. Vinylacetyl-CoA delta3-delta2-isomerase (EC 5.3.3.3), no gene assigned.
- NADH + H+ + DTYL => NAD + ACTN in the cytosol. Acetoin:NAD+ oxidoreductase (EC 1.1.1.5, 1.1.1.4), no gene assigned.
- NADH + H+ + ACTN => NAD + (S,S)-2,3-Butanediol in the cytosol. (S,S)-Butane-2,3-diol:NAD+ oxidoreductase (EC 1.1.1.76), no gene assigned.
- NADH + H+ + Butanal => NAD + n-Butanol in the cytosol. rxn02527 (EC 1.1.1.-), no gene assigned.
- NADPH + H+ + Butanal <=> NADP + n-Butanol in the cytosol. rxn02528 (EC 1.1.1.-), no gene assigned.
- H2O + NAD + 3-Butyn-1-al => NADH + 2 H+ + 3-Butynoate in the cytosol. 3-Butyn-1-al:NAD+ oxidoreductase (EC 1.2.1.3), no gene assigned.

Subsystem: Butanoate metabolism